A KEGG organism pathway
Organism: Bartonella sp. Raccoon60 (Prokaryotes > Bacteria > Alphaproteobacteria > Bartonella)
Projected from a reference pathway through KEGG orthologs, so not all of it need apply to this organism.

Genes:
  Bra60_014400: DNA mismatch repair protein MutS [K03555]
  Bra60_000830: DNA mismatch repair protein MutL [K03572]
  Bra60_003120: ATP-dependent DNA helicase, Rep family [K03657; EC 5.6.2.4]
  Bra60_010480: Exodeoxyribonuclease VII large subunit [K03601; EC 3.1.11.6]
  Bra60_009170: Exodeoxyribonuclease VII small subunit [K03602; EC 3.1.11.6]
  Bra60_006450: exonuclease RecJ [K07462; EC 3.1.-.-]
  Bra60_003800: single-strand binding protein [K03111]
  Bra60_007170: single-strand binding protein [K03111]
  Bra60_006940: DNA polymerase III, alpha subunit [K02337; EC 2.7.7.7]
  Bra60_000020: DNA polymerase III, beta subunit [K02338; EC 2.7.7.7]
  Bra60_000440: DNA polymerase-3 subunit gamma/tau [K02343; EC 2.7.7.7]
  Bra60_013070: DNA polymerase III, delta subunit [K02340; EC 2.7.7.7]
  Bra60_006370: DNA polymerase III, delta prime subunit [K02341; EC 2.7.7.7]
  Bra60_013520: DNA polymerase III, epsilon subunit [K02342; EC 2.7.7.7]
  Bra60_007970: DNA polymerase III, chi subunit [K02339; EC 2.7.7.7]
  Bra60_003040: DNA ligase (NAD+) [K01972; EC 6.5.1.2]

Name of this pathway: Mismatch repair - Bartonella sp. Raccoon60
KEGG pathway barr03430
Class: Genetic Information Processing > Replication and repair

DNA mismatch repair (MMR) is a highly conserved biological pathway that plays a key role in maintaining genomic stability. MMR corrects DNA mismatches generated during DNA replication, thereby preventing mutations from becoming permanent in dividing cells. MMR also suppresses homologous recombination and was recently shown to play a role in DNA damage signaling. Defects in MMR are associated with genome-wide instability, predisposition to certain types of cancer including HNPCC, resistance to certain chemotherapeutic agents, and abnormalities in meiosis and sterility in mammalian systems. The Escherichia coli MMR pathway has been extensively studied and is well characterized. In E. coli, the mismatch-activated MutS-MutL-ATP complex licenses MutH to incise the nearest unmethylated GATC sequence. UvrD and an exonuclease generate a gap. This gap is filled by pol III and DNA ligase. The GATC sites are then methylated by Dam. Several human MMR proteins have been identified based on their homology to E. coli MMR proteins. These include human homologs of MutS and MutL. Although E. coli MutS and MutL proteins are homodimers, human MutS and MutL homologs are heterodimers. The role of hemimethylated dGATC sites as a signal for strand discrimination is not conserved from E. coli to human. Human MMR is presumed to be nick-directed in vivo, and is thought to discriminate daughter and template strands using a strand-specific nick.
